Alanine, aspartate and glutamate metabolism in an organism or community that the file does not name
Subsystem of SR_LR (itsamit/BovineGut), a genome-scale metabolic model of an organism or community that the file does not name. It holds 33 reactions and 37 genes.
The model file names no subsystems; reactions are grouped by the subsystem or pathway that their identifiers have in BiGG, VMH, KEGG or MetaCyc, so a group may be only a fragment of its pathway.

1. N-Acetyl-L-aspartate amidohydrolase, EC 3.5.1.15
   N-Acetyl-L-aspartate + H2O <=> Acetate + L-Aspartate  (c0sr)
   Genes: fig|6666666.1104745.peg.328 or fig|6666666.1104745.peg.2776 or fig|6666666.1104745.peg.2492

2. L-Aspartate:2-oxoglutarate aminotransferase, EC 2.6.1.1
   2-Oxoglutarate + L-Aspartate <=> L-Glutamate + Oxaloacetate  (c0sr)
   Genes: fig|6666666.1104745.peg.889 or fig|6666666.1104745.peg.1314 or fig|6666666.1104745.peg.2901 or fig|6666666.1104745.peg.2553

3. L-Glutamate:ammonia ligase (ADP-forming), EC 6.3.1.2
   ATP + NH3 + L-Glutamate => ADP + Phosphate + L-Glutamine + H+  (c0sr)
   Genes: fig|6666666.1104745.peg.906

4. L-Glutamine amidohydrolase, EC 3.5.1.2, 3.5.1.38, 6.3.5.4
   H2O + L-Glutamine => NH3 + L-Glutamate  (c0sr)
   Genes: fig|6666666.1104745.peg.362

5. L-Glutamate:NADP+ oxidoreductase (deaminating), EC 1.4.1.3, 1.4.1.4
   H2O + NADP + L-Glutamate <=> NADPH + NH3 + 2-Oxoglutarate + H+  (c0sr)
   Genes: fig|6666666.1104745.peg.1262

6. L-Glutamate:NADP+ oxidoreductase (transaminating), EC 1.4.1.13
   NADP + 2 L-Glutamate <=> NADPH + 2-Oxoglutarate + L-Glutamine + H+  (c0sr)
   Genes: (fig|6666666.1104745.peg.1972) and (fig|6666666.1104745.peg.1973)

7. L-glutamine:D-fructose-6-phosphate isomerase (deaminating), EC 2.6.1.16
   L-Glutamine + D-fructose-6-phosphate <=> L-Glutamate + D-Glucosamine phosphate  (c0sr)

8. L glutamate 1 carboxy lyase 4 aminobutanoate forming, EC 4.1.1.15
   L-Glutamate + H+ => GABA + CO2  (c0sr)
   Genes: fig|6666666.1104745.peg.1553 or fig|6666666.1104745.peg.694

9. L-Citrulline:L-aspartate ligase (AMP-forming), EC 6.3.4.5
   Citrulline + ATP + L-Aspartate <=> PPi + AMP + 2 H+ + L-Argininosuccinate  (c0sr)
   Genes: fig|6666666.1104745.peg.2879

10. 2 Nomega L argininosuccinate arginine lyase fumarate forming, EC 4.3.2.1
   L-Argininosuccinate <=> L-Arginine + Fumarate  (c0sr)
   Genes: fig|6666666.1104745.peg.2880

11. L-Aspartate ammonia-lyase, EC 3.5.1.38, 4.3.1.1
   L-Aspartate <=> NH3 + Fumarate  (c0sr)
   Genes: fig|6666666.1104745.peg.1791

12. L-Aspartate:ammonia ligase (AMP-forming), EC 6.3.1.1, 6.3.5.4
   ATP + NH3 + L-Aspartate => PPi + AMP + 2 H+ + L-Asparagine  (c0sr)

13. L-Asparagine amidohydrolase, EC 3.5.1.1, 3.5.1.38
   H2O + L-Asparagine => NH3 + L-Aspartate  (c0sr)
   Genes: fig|6666666.1104745.peg.1341 or fig|6666666.1104745.peg.7

14. Carbon dioxide ammonia ligase ADP forming carbamate phosphorylating, EC 6.3.4.16, 6.3.4.16-
   H2O + 2 ATP + CO2 + NH3 <=> Carbamoylphosphate + 2 ADP + Phosphate + 3 H+  (c0sr)
   Genes: fig|6666666.1104745.peg.1182

15. L-Alanine:NAD+ oxidoreductase (deaminating), EC 1.4.1.1
   H2O + NAD + L-Alanine <=> NADH + NH3 + Pyruvate + H+  (c0sr)
   Genes: fig|6666666.1104745.peg.2835

16. Succinate-semialdehyde:NADP+ oxidoreductase, EC 1.2.1.16, 1.2.1.79
   NADP + 4-Oxobutanoate + H2O => NADPH + Succinate + 2 H+  (c0lr)
   Genes: fig|6666666.1104740.peg.1785

17. N-Acetyl-L-aspartate amidohydrolase, EC 3.5.1.15
   N-Acetyl-L-aspartate + H2O <=> Acetate + L-Aspartate  (c0lr)
   Genes: fig|6666666.1104740.peg.1565

18. L-Aspartic acid:oxygen oxidoreductase (deaminating), EC 1.4.3.16, 1.4.3.2
   O2 + H2O + L-Aspartate => H2O2 + NH3 + Oxaloacetate  (c0lr)
   Genes: fig|6666666.1104740.peg.754

19. L-Aspartate:2-oxoglutarate aminotransferase, EC 2.6.1.1
   2-Oxoglutarate + L-Aspartate <=> L-Glutamate + Oxaloacetate  (c0lr)
   Genes: fig|6666666.1104740.peg.1809 or fig|6666666.1104740.peg.1290

20. L-Glutamate:ammonia ligase (ADP-forming), EC 6.3.1.2
   ATP + NH3 + L-Glutamate => ADP + Phosphate + L-Glutamine + H+  (c0lr)
   Genes: fig|6666666.1104740.peg.2209

21. L-aspartate:L-glutamine amido-ligase (AMP-forming), EC 6.3.5.4
   L-Glutamine + H2O + ATP + L-Aspartate => L-Asparagine + PPi + AMP + L-Glutamate + 2 H+  (c0lr)
   Genes: fig|6666666.1104740.peg.296 or fig|6666666.1104740.peg.910

22. L-Glutamate:NADP+ oxidoreductase (deaminating), EC 1.4.1.3, 1.4.1.4
   H2O + NADP + L-Glutamate <=> NADPH + NH3 + 2-Oxoglutarate + H+  (c0lr)
   Genes: fig|6666666.1104740.peg.612

23. L-Glutamate:NADP+ oxidoreductase (transaminating), EC 1.4.1.13
   NADP + 2 L-Glutamate <=> NADPH + 2-Oxoglutarate + L-Glutamine + H+  (c0lr)
   Genes: (fig|6666666.1104740.peg.245) and (fig|6666666.1104740.peg.246)

24. L-Alanine:2-oxoglutarate aminotransferase, EC 2.6.1.2
   2-Oxoglutarate + L-Alanine <=> Pyruvate + L-Glutamate  (c0lr)

25. L-Alanine:NAD+ oxidoreductase (deaminating), EC 1.4.1.1
   H2O + NAD + L-Alanine <=> NADH + NH3 + Pyruvate + H+  (c0lr)

26. L-glutamine:D-fructose-6-phosphate isomerase (deaminating), EC 2.6.1.16
   L-Glutamine + D-fructose-6-phosphate <=> L-Glutamate + D-Glucosamine phosphate  (c0lr)

27. glutaminase, EC 3.5.1.2, 3.5.1.38, 6.3.5.4
   H2O + L-Glutamine => NH3 + L-Glutamate  (c0lr)

28. L-Asparagine amidohydrolase, EC 3.5.1.1, 3.5.1.38
   H2O + L-Asparagine => NH3 + L-Aspartate  (c0lr)
   Genes: fig|6666666.1104740.peg.478

29. L-Citrulline:L-aspartate ligase (AMP-forming), EC 6.3.4.5
   ATP + L-Aspartate + Citrulline <=> PPi + AMP + 2 H+ + L-Argininosuccinate  (c0lr)
   Genes: fig|6666666.1104740.peg.2128

30. 2 Nomega L argininosuccinate arginine lyase fumarate forming, EC 4.3.2.1
   L-Argininosuccinate <=> L-Arginine + Fumarate  (c0lr)
   Genes: fig|6666666.1104740.peg.2129

31. L-Aspartate ammonia-lyase, EC 3.5.1.38, 4.3.1.1
   L-Aspartate <=> NH3 + Fumarate  (c0lr)
   Genes: fig|6666666.1104740.peg.1699

32. Succinate-semialdehyde:NAD+ oxidoreductase, EC 1.2.1.16, 1.2.1.24
   H2O + NAD + 4-Oxobutanoate => NADH + Succinate + 2 H+  (c0lr)
   Genes: fig|6666666.1104740.peg.1785

33. Carbon dioxide ammonia ligase ADP forming carbamate phosphorylating, EC 6.3.4.16, 6.3.4.16-
   H2O + 2 ATP + CO2 + NH3 => Carbamoylphosphate + 2 ADP + Phosphate + 3 H+  (c0lr)
   Genes: fig|6666666.1104740.peg.1213 Closed in the default model.

Genes: fig|6666666.1104745.peg.2880, fig|6666666.1104745.peg.328, fig|6666666.1104745.peg.2776, fig|6666666.1104745.peg.2492, fig|6666666.1104745.peg.906, fig|6666666.1104745.peg.1182, fig|6666666.1104745.peg.362, fig|6666666.1104745.peg.1262, fig|6666666.1104745.peg.2835, fig|6666666.1104745.peg.889, fig|6666666.1104745.peg.1314, fig|6666666.1104745.peg.2901, fig|6666666.1104745.peg.2553, fig|6666666.1104745.peg.1553, fig|6666666.1104745.peg.694, fig|6666666.1104745.peg.2879, fig|6666666.1104745.peg.1972, fig|6666666.1104745.peg.1973, fig|6666666.1104745.peg.1341, fig|6666666.1104745.peg.7, fig|6666666.1104745.peg.1791, fig|6666666.1104740.peg.1785, fig|6666666.1104740.peg.754, fig|6666666.1104740.peg.296, fig|6666666.1104740.peg.910, fig|6666666.1104740.peg.2129, fig|6666666.1104740.peg.1565, fig|6666666.1104740.peg.2209, fig|6666666.1104740.peg.1213, fig|6666666.1104740.peg.612, fig|6666666.1104740.peg.1809, fig|6666666.1104740.peg.1290, fig|6666666.1104740.peg.2128, fig|6666666.1104740.peg.245, fig|6666666.1104740.peg.246, fig|6666666.1104740.peg.478, fig|6666666.1104740.peg.1699